One subsystem of bin25.mdl (vicru93/Community-scale-metabolic-modelling-in-AD), a genome-scale metabolic model of an organism or community that the file does not name: 4 reactions and 1 gene.
The model file names no subsystems; reactions are grouped by the subsystem or pathway that their identifiers have in BiGG, VMH, KEGG or MetaCyc, so a group may be only a fragment of its pathway.

reaction | equation | compartment | EC | gene rule | PMID
GTP 7,8-8,9-dihydrolase | H2O + GTP → Formate + H+ + 7,8-Dihydroneopterin 3'-triphosphate | cytosol | 3.5.4.16 | bin25_SPAdes_re-assembly_contigs.fa_assembly.RAST.CDS.209 | -
1,4-dihydroxy-2-naphthoate octaprenyltransferase | 1-4-Dihydroxy-2-naphthoate + Farnesylfarnesylgeraniol → CO2 + PPi + 2-Demethylmenaquinol 8 | cytosol | 2.5.1.74 | - | -
5-demethylubiquinone-8 methyltransferase | 2-Octaprenyl-3-methyl-5-hydroxy-6-methoxy-1,4-benzoquinol + S-Adenosyl-L-methionine → S-Adenosyl-homocysteine + H+ + Ubiquinol-8 | cytosol | 2.1.1.64 | - | -
2-Octaprenyl-6-methoxy-benzoquinol methylase | S-Adenosyl-L-methionine + 2-Octaprenyl-6-methoxy-1,4-benzoquinol → S-Adenosyl-homocysteine + H+ + 2-Octaprenyl3-methyl-6-methoxy- 1,4-benzoquinol | cytosol | 2.1.1.201 | - | -

Subsystem: superpathway of chorismate metabolism